# Biosynthesis of secondary metabolites - Niabella yanshanensis (part 1 of 3)
KEGG pathway nyn01110
Organism: Niabella yanshanensis (Prokaryotes > Bacteria > Bacteroidota > Niabella)
The steps and any description are KEGG's general ones. This genome's genes are matched to them by orthology.
Class: Pathway map

## Valine/isoleucine biosynthesis, pyruvate => valine / 2-oxobutanoate => isoleucine (module M00019, complete in this genome)
1. Pyruvate <=> (S)-2-Acetolactate. (S)-2-Acetolactate + CO2 <=> 2 Pyruvate (R00226, EC 2.2.1.6). Catalysed by acetolactate synthase I/II/III large subunit: ilvB (U0035_18210); acetolactate synthase I/III small subunit: ilvN (U0035_18200).
2. (S)-2-Acetolactate <=> 3-Hydroxy-3-methyl-2-oxobutanoic acid (R05071, EC 1.1.1.86). Catalysed by ketol-acid reductoisomerase: ilvC (U0035_18190).
3. 3-Hydroxy-3-methyl-2-oxobutanoic acid <=> (R)-2,3-Dihydroxy-3-methylbutanoate. (R)-2,3-Dihydroxy-3-methylbutanoate + NADP+ <=> 3-Hydroxy-3-methyl-2-oxobutanoic acid + NADPH + H+ (R04440, EC 1.1.1.86). Catalysed by ketol-acid reductoisomerase: ilvC.
  Alternative to steps 2-3: (S)-2-Acetolactate => (R)-2,3-Dihydroxy-3-methylbutanoate. (R)-2,3-Dihydroxy-3-methylbutanoate + NADP+ <=> (S)-2-Acetolactate + NADPH + H+ (R04439, EC 1.1.1.86). Catalysed by ketol-acid reductoisomerase: ilvC.
4. (R)-2,3-Dihydroxy-3-methylbutanoate <=> 3-Methyl-2-oxobutanoic acid. (R)-2,3-Dihydroxy-3-methylbutanoate <=> 3-Methyl-2-oxobutanoic acid + H2O (R04441, EC 4.2.1.9). Catalysed by dihydroxy-acid dehydratase: ilvD (U0035_18220).
5. 3-Methyl-2-oxobutanoic acid <=> L-Valine. L-Valine + 2-Oxoglutarate <=> 3-Methyl-2-oxobutanoic acid + L-Glutamate (R01214, EC 2.6.1.42). Catalysed by branched-chain amino acid aminotransferase: U0035_18335, U0035_19875.
6. New starting compound: 2-Oxobutanoate <=> (S)-2-Aceto-2-hydroxybutanoate. Pyruvate + 2-Oxobutanoate <=> (S)-2-Aceto-2-hydroxybutanoate + CO2 (R08648, EC 2.2.1.6). Catalysed by acetolactate synthase I/II/III large subunit: ilvB; acetolactate synthase I/III small subunit: ilvN.
7. (S)-2-Aceto-2-hydroxybutanoate <=> (R)-3-Hydroxy-3-methyl-2-oxopentanoate (R05069, EC 1.1.1.86). Catalysed by ketol-acid reductoisomerase: ilvC.
8. (R)-3-Hydroxy-3-methyl-2-oxopentanoate <=> (R)-2,3-Dihydroxy-3-methylpentanoate. (R)-2,3-Dihydroxy-3-methylpentanoate + NADP+ <=> (R)-3-Hydroxy-3-methyl-2-oxopentanoate + NADPH + H+ (R05068, EC 1.1.1.86). Catalysed by ketol-acid reductoisomerase: ilvC.
9. (R)-2,3-Dihydroxy-3-methylpentanoate <=> (S)-3-Methyl-2-oxopentanoic acid. (R)-2,3-Dihydroxy-3-methylpentanoate <=> (S)-3-Methyl-2-oxopentanoic acid + H2O (R05070, EC 4.2.1.9). Catalysed by dihydroxy-acid dehydratase: ilvD.
10. (S)-3-Methyl-2-oxopentanoic acid <=> L-Isoleucine. L-Isoleucine + 2-Oxoglutarate <=> (S)-3-Methyl-2-oxopentanoic acid + L-Glutamate (R02199, EC 2.6.1.42). Catalysed by branched-chain amino acid aminotransferase: U0035_18335, U0035_19875.

## Histidine biosynthesis, PRPP => histidine (module M00026, complete in this genome)
1. 5-Phospho-alpha-D-ribose 1-diphosphate <=> 1-(5-Phospho-D-ribosyl)-ATP. 1-(5-Phospho-D-ribosyl)-ATP + Diphosphate <=> ATP + 5-Phospho-alpha-D-ribose 1-diphosphate (R01071, EC 2.4.2.17). Catalysed by ATP phosphoribosyltransferase: hisG (U0035_22390).
2. 1-(5-Phospho-D-ribosyl)-ATP <=> Phosphoribosyl-AMP. 1-(5-Phospho-D-ribosyl)-ATP + H2O <=> Phosphoribosyl-AMP + Diphosphate (R04035, EC 3.6.1.31). Catalysed by phosphoribosyl-AMP cyclohydrolase / phosphoribosyl-ATP pyrophosphohydrolase: hisIE (U0035_22350).
3. Phosphoribosyl-AMP <=> 5-(5-Phospho-D-ribosylaminoformimino)-1-(5-phosphoribosyl)-imidazole-4-carboxamide. Phosphoribosyl-AMP + H2O <=> 5-(5-Phospho-D-ribosylaminoformimino)-1-(5-phosphoribosyl)-imidazole-4-carboxamide (R04037, EC 3.5.4.19). Catalysed by phosphoribosyl-AMP cyclohydrolase / phosphoribosyl-ATP pyrophosphohydrolase: hisIE.
4. 5-(5-Phospho-D-ribosylaminoformimino)-1-(5-phosphoribosyl)-imidazole-4-carboxamide <=> N-(5'-Phospho-D-1'-ribulosylformimino)-5-amino-1-(5''-phospho-D-ribosyl)-4-imidazolecarboxamide (R04640, EC 5.3.1.16). Catalysed by phosphoribosylformimino-5-aminoimidazole carboxamide ribotide isomerase: hisA (U0035_22360).
5. N-(5'-Phospho-D-1'-ribulosylformimino)-5-amino-1-(5''-phospho-D-ribosyl)-4-imidazolecarboxamide <=> D-erythro-1-(Imidazol-4-yl)glycerol 3-phosphate. N-(5'-Phospho-D-1'-ribulosylformimino)-5-amino-1-(5''-phospho-D-ribosyl)-4-imidazolecarboxamide + L-Glutamine <=> D-erythro-1-(Imidazol-4-yl)glycerol 3-phosphate + 1-(5'-Phosphoribosyl)-5-amino-4-imidazolecarboxamide + L-Glutamate (R04558, EC 4.3.2.10). Catalysed by imidazole glycerol-phosphate synthase subunit HisF: hisF (U0035_22355); imidazole glycerol-phosphate synthase subunit HisH: hisH (U0035_22365).
6. D-erythro-1-(Imidazol-4-yl)glycerol 3-phosphate <=> 3-(Imidazol-4-yl)-2-oxopropyl phosphate. D-erythro-1-(Imidazol-4-yl)glycerol 3-phosphate <=> 3-(Imidazol-4-yl)-2-oxopropyl phosphate + H2O (R03457, EC 4.2.1.19). Catalysed by imidazoleglycerol-phosphate dehydratase / histidinol-phosphatase: hisB (U0035_22375).
7. 3-(Imidazol-4-yl)-2-oxopropyl phosphate <=> L-Histidinol phosphate. L-Histidinol phosphate + 2-Oxoglutarate <=> 3-(Imidazol-4-yl)-2-oxopropyl phosphate + L-Glutamate (R03243, EC 2.6.1.9). Catalysed by histidinol-phosphate aminotransferase: U0035_07015, hisC (U0035_22380).
8. L-Histidinol phosphate <=> L-Histidinol. L-Histidinol phosphate + H2O <=> L-Histidinol + Orthophosphate (R03013, EC 3.1.3.15). Catalysed by imidazoleglycerol-phosphate dehydratase / histidinol-phosphatase: hisB.
9. L-Histidinol <=> L-Histidinal. L-Histidinol + NAD+ <=> L-Histidinal + NADH + H+ (R03012, EC 1.1.1.23). Catalysed by histidinol dehydrogenase: hisD (U0035_22385).
10. L-Histidinal <=> L-Histidine. L-Histidinal + H2O + NAD+ <=> L-Histidine + NADH + H+ (R01163, EC 1.1.1.23). Catalysed by histidinol dehydrogenase: hisD.

## Heme biosynthesis, plants and bacteria, glutamate => heme (module M00121, complete in this genome)
1. L-Glutamate <=> L-Glutamyl-tRNA(Glu). tRNA(Glu) + L-Glutamate + ATP <=> L-Glutamyl-tRNA(Glu) + Diphosphate + AMP (R05578, EC 6.1.1.17). Catalysed by glutamyl-tRNA synthetase: gltX (U0035_16500).
2. L-Glutamyl-tRNA(Glu) <=> (S)-4-Amino-5-oxopentanoate. L-Glutamyl-tRNA(Glu) + NADPH + H+ <=> (S)-4-Amino-5-oxopentanoate + tRNA(Glu) + NADP+ (R04109, EC 1.2.1.70). Catalysed by glutamyl-tRNA reductase: hemA (U0035_17085).
3. (S)-4-Amino-5-oxopentanoate <=> 5-Aminolevulinate. 5-Aminolevulinate <=> (S)-4-Amino-5-oxopentanoate (R02272, EC 5.4.3.8). Catalysed by glutamate-1-semialdehyde 2,1-aminomutase: hemL (U0035_17140).
4. 5-Aminolevulinate <=> Porphobilinogen. 2 5-Aminolevulinate <=> Porphobilinogen + 2 H2O (R00036, EC 4.2.1.24). Catalysed by porphobilinogen synthase: hemB (U0035_17125).
5. Porphobilinogen <=> Hydroxymethylbilane. 4 Porphobilinogen + H2O <=> Hydroxymethylbilane + 4 Ammonia (R00084, EC 2.5.1.61). Catalysed by hydroxymethylbilane synthase: hemC (U0035_17090).
6. Hydroxymethylbilane <=> Uroporphyrinogen III. Hydroxymethylbilane <=> Uroporphyrinogen III + H2O (R03165, EC 4.2.1.75). Catalysed by uroporphyrinogen-III synthase: U0035_18360.
7. Uroporphyrinogen III <=> Coproporphyrinogen III. Uroporphyrinogen III <=> Coproporphyrinogen III + 4 CO2 (R03197, EC 4.1.1.37). Catalysed by uroporphyrinogen decarboxylase: hemE (U0035_17100).
8. Coproporphyrinogen III <=> Protoporphyrinogen IX. Coproporphyrinogen III + Oxygen <=> Protoporphyrinogen IX + 2 CO2 + 2 H2O (R03220, EC 1.3.3.3). Catalysed by coproporphyrinogen III oxidase: hemF (U0035_17110). Alternatively: Coproporphyrinogen III + 2 S-Adenosyl-L-methionine <=> Protoporphyrinogen IX + 2 CO2 + 2 L-Methionine + 2 5'-Deoxyadenosine (R06895, EC 1.3.98.3). Catalysed by oxygen-independent coproporphyrinogen III oxidase: hemN (U0035_17130).
9. Protoporphyrinogen IX => Protoporphyrin. Protoporphyrinogen IX + 3 Acceptor <=> Protoporphyrin + 3 Reduced acceptor (R12605, EC 1.3.99.-). Catalysed by protoporphyrinogen IX oxidase: U0035_17065.
10. Protoporphyrin <=> Heme. Protoporphyrin + Fe2+ <=> Heme + 2 H+ (R00310, EC 4.98.1.1). Catalysed by protoporphyrin/coproporphyrin ferrochelatase: hemH (U0035_17080).

## C5 isoprenoid biosynthesis, non-mevalonate pathway (module M00096, complete in this genome)
1. D-Glyceraldehyde 3-phosphate + Pyruvate <=> 1-Deoxy-D-xylulose 5-phosphate. Pyruvate + D-Glyceraldehyde 3-phosphate <=> 1-Deoxy-D-xylulose 5-phosphate + CO2 (R05636, EC 2.2.1.7). Catalysed by 1-deoxy-D-xylulose-5-phosphate synthase: dxs (U0035_04725).
2. 1-Deoxy-D-xylulose 5-phosphate <=> 2-C-Methyl-D-erythritol 4-phosphate. 2-C-Methyl-D-erythritol 4-phosphate + NADP+ <=> 1-Deoxy-D-xylulose 5-phosphate + NADPH + H+ (R05688, EC 1.1.1.267). Catalysed by 1-deoxy-D-xylulose-5-phosphate reductoisomerase: U0035_22530.
3. 2-C-Methyl-D-erythritol 4-phosphate <=> 4-(Cytidine 5'-diphospho)-2-C-methyl-D-erythritol. 2-C-Methyl-D-erythritol 4-phosphate + CTP <=> 4-(Cytidine 5'-diphospho)-2-C-methyl-D-erythritol + Diphosphate (R05633, EC 2.7.7.60). Catalysed by 2-C-methyl-D-erythritol 4-phosphate cytidylyltransferase: U0035_16620.
4. 4-(Cytidine 5'-diphospho)-2-C-methyl-D-erythritol <=> 2-Phospho-4-(cytidine 5'-diphospho)-2-C-methyl-D-erythritol. 4-(Cytidine 5'-diphospho)-2-C-methyl-D-erythritol + ATP <=> 2-Phospho-4-(cytidine 5'-diphospho)-2-C-methyl-D-erythritol + ADP (R05634, EC 2.7.1.148). Catalysed by 4-diphosphocytidyl-2-C-methyl-D-erythritol kinase: ispE (U0035_21945).
5. 2-Phospho-4-(cytidine 5'-diphospho)-2-C-methyl-D-erythritol <=> 2-C-Methyl-D-erythritol 2,4-cyclodiphosphate. 2-Phospho-4-(cytidine 5'-diphospho)-2-C-methyl-D-erythritol <=> 2-C-Methyl-D-erythritol 2,4-cyclodiphosphate + CMP (R05637, EC 4.6.1.12). Catalysed by 2-C-methyl-D-erythritol 2,4-cyclodiphosphate synthase: ispF (U0035_18025).
6. 2-C-Methyl-D-erythritol 2,4-cyclodiphosphate <=> 1-Hydroxy-2-methyl-2-butenyl 4-diphosphate. 2-C-Methyl-D-erythritol 2,4-cyclodiphosphate + 2 Reduced ferredoxin <=> 1-Hydroxy-2-methyl-2-butenyl 4-diphosphate + H2O + 2 Oxidized ferredoxin (R08689, EC 1.17.7.1). Catalysed by (E)-4-hydroxy-3-methylbut-2-enyl-diphosphate synthase: ispG (U0035_10340). Alternatively: 1-Hydroxy-2-methyl-2-butenyl 4-diphosphate + H2O + Oxidized flavodoxin <=> 2-C-Methyl-D-erythritol 2,4-cyclodiphosphate + Reduced flavodoxin (R10859, EC 1.17.7.3). Catalysed by (E)-4-hydroxy-3-methylbut-2-enyl-diphosphate synthase: ispG.
7. 1-Hydroxy-2-methyl-2-butenyl 4-diphosphate <=> Isopentenyl diphosphate. 1-Hydroxy-2-methyl-2-butenyl 4-diphosphate + 2 Reduced ferredoxin + 2 H+ <=> Isopentenyl diphosphate + 2 Oxidized ferredoxin + H2O (R05884, EC 1.17.7.4). Catalysed by 4-hydroxy-3-methylbut-2-en-1-yl diphosphate reductase: U0035_05075.
8. Isopentenyl diphosphate <=> Dimethylallyl diphosphate (R01123, EC 5.3.3.2). Catalysed by isopentenyl-diphosphate Delta-isomerase: idi (U0035_14680).

## Lysine biosynthesis, DAP aminotransferase pathway, aspartate => lysine (module M00527, complete in this genome)
1. L-Aspartate <=> 4-Phospho-L-aspartate. ATP + L-Aspartate <=> ADP + 4-Phospho-L-aspartate (R00480, EC 2.7.2.4). Catalysed by aspartate kinase: U0035_08520, U0035_21820; bifunctional aspartokinase / homoserine dehydrogenase 1: thrA (U0035_09045).
2. 4-Phospho-L-aspartate <=> L-Aspartate 4-semialdehyde. L-Aspartate 4-semialdehyde + Orthophosphate + NADP+ <=> 4-Phospho-L-aspartate + NADPH + H+ (R02291, EC 1.2.1.11). Catalysed by aspartate-semialdehyde dehydrogenase: U0035_14710.
3. L-Aspartate 4-semialdehyde <=> (2S,4S)-4-Hydroxy-2,3,4,5-tetrahydrodipicolinate. L-Aspartate 4-semialdehyde + Pyruvate <=> (2S,4S)-4-Hydroxy-2,3,4,5-tetrahydrodipicolinate + H2O (R10147, EC 4.3.3.7). Catalysed by 4-hydroxy-tetrahydrodipicolinate synthase: U0035_00180, U0035_03545, U0035_03555, dapA (U0035_07305).
4. (2S,4S)-4-Hydroxy-2,3,4,5-tetrahydrodipicolinate <=> 2,3,4,5-Tetrahydrodipicolinate. 2,3,4,5-Tetrahydrodipicolinate + NAD+ + H2O <=> (2S,4S)-4-Hydroxy-2,3,4,5-tetrahydrodipicolinate + NADH + H+ (R04198, EC 1.17.1.8). Catalysed by 4-hydroxy-tetrahydrodipicolinate reductase: dapB (U0035_17865). Alternatively: 2,3,4,5-Tetrahydrodipicolinate + NADP+ + H2O <=> (2S,4S)-4-Hydroxy-2,3,4,5-tetrahydrodipicolinate + NADPH + H+ (R04199, EC 1.17.1.8). Catalysed by 4-hydroxy-tetrahydrodipicolinate reductase: dapB.
5. 2,3,4,5-Tetrahydrodipicolinate <=> LL-2,6-Diaminoheptanedioate. LL-2,6-Diaminoheptanedioate + 2-Oxoglutarate <=> 2,3,4,5-Tetrahydrodipicolinate + L-Glutamate + H2O (R07613, EC 2.6.1.83). Catalysed by LL-diaminopimelate aminotransferase: U0035_06660.
6. LL-2,6-Diaminoheptanedioate <=> meso-2,6-Diaminoheptanedioate (R02735, EC 5.1.1.7). Catalysed by diaminopimelate epimerase: dapF (U0035_01680).
7. meso-2,6-Diaminoheptanedioate <=> L-Lysine. meso-2,6-Diaminoheptanedioate <=> L-Lysine + CO2 (R00451, EC 4.1.1.20). Catalysed by diaminopimelate decarboxylase: lysA (U0035_06300).

## Siroheme biosynthesis, glutamyl-tRNA => siroheme (module M00846, complete in this genome)
1. L-Glutamyl-tRNA(Glu) <=> (S)-4-Amino-5-oxopentanoate. Reaction R04109 (hemA), as in step 2 of module M00121.
2. (S)-4-Amino-5-oxopentanoate <=> 5-Aminolevulinate. Reaction R02272 (hemL), as in step 3 of module M00121.
3. 5-Aminolevulinate <=> Porphobilinogen. Reaction R00036 (hemB), as in step 4 of module M00121.
4. Porphobilinogen <=> Hydroxymethylbilane. Reaction R00084 (hemC), as in step 5 of module M00121.
5. Hydroxymethylbilane <=> Uroporphyrinogen III. Reaction R03165 (U0035_18360), as in step 6 of module M00121.
6. Uroporphyrinogen III <=> Precorrin 2. 2 S-Adenosyl-L-methionine + Uroporphyrinogen III <=> 2 S-Adenosyl-L-homocysteine + Precorrin 2 (R03194, EC 2.1.1.107). Catalysed by uroporphyrin-III C-methyltransferase / precorrin-2 dehydrogenase / sirohydrochlorin ferrochelatase: cobA (U0035_10900); uroporphyrin-III C-methyltransferase: cobA (U0035_18595).
7. Precorrin 2 <=> Sirohydrochlorin. Precorrin 2 + NAD+ <=> Sirohydrochlorin + NADH + H+ (R03947, EC 1.3.1.76). Catalysed by uroporphyrin-III C-methyltransferase / precorrin-2 dehydrogenase / sirohydrochlorin ferrochelatase: cobA.
8. Sirohydrochlorin <=> Siroheme. Siroheme + 2 H+ <=> Fe2+ + Sirohydrochlorin (R02864, EC 4.99.1.4). Catalysed by uroporphyrin-III C-methyltransferase / precorrin-2 dehydrogenase / sirohydrochlorin ferrochelatase: cobA.

## Tryptophan biosynthesis, chorismate => tryptophan (module M00023, complete in this genome)
1. Chorismate <=> Anthranilate. Chorismate + Ammonia <=> Anthranilate + Pyruvate + H2O (R00985, EC 4.1.3.27). Catalysed by anthranilate synthase component I: U0035_06610; anthranilate synthase component II: U0035_06605. Alternatively: Chorismate + L-Glutamine <=> Anthranilate + Pyruvate + L-Glutamate (R00986, EC 4.1.3.27). Catalysed by anthranilate synthase component I: U0035_06610; anthranilate synthase component II: U0035_06605.
2. Anthranilate <=> N-(5-Phospho-D-ribosyl)anthranilate. N-(5-Phospho-D-ribosyl)anthranilate + Diphosphate <=> Anthranilate + 5-Phospho-alpha-D-ribose 1-diphosphate (R01073, EC 2.4.2.18). Catalysed by anthranilate phosphoribosyltransferase: trpD (U0035_06600).
3. N-(5-Phospho-D-ribosyl)anthranilate <=> 1-(2-Carboxyphenylamino)-1-deoxy-D-ribulose 5-phosphate (R03509, EC 5.3.1.24). Catalysed by phosphoribosylanthranilate isomerase: U0035_06590.
4. 1-(2-Carboxyphenylamino)-1-deoxy-D-ribulose 5-phosphate <=> Indoleglycerol phosphate. 1-(2-Carboxyphenylamino)-1-deoxy-D-ribulose 5-phosphate <=> Indoleglycerol phosphate + CO2 + H2O (R03508, EC 4.1.1.48). Catalysed by indole-3-glycerol phosphate synthase: trpC (U0035_06595).
5. Indoleglycerol phosphate <=> L-Tryptophan. L-Serine + Indoleglycerol phosphate <=> L-Tryptophan + D-Glyceraldehyde 3-phosphate + H2O (R02722, EC 4.2.1.20). Catalysed by tryptophan synthase alpha chain: trpA (U0035_18240); tryptophan synthase beta chain: trpB (U0035_18235); tryptophan synthase beta chain: U0035_13825.

## Threonine biosynthesis, aspartate => homoserine => threonine (module M00018, complete in this genome)
1. L-Aspartate <=> 4-Phospho-L-aspartate. Reaction R00480 (U0035_08520, U0035_21820, thrA), as in step 1 of module M00527.
2. 4-Phospho-L-aspartate <=> L-Aspartate 4-semialdehyde. Reaction R02291 (U0035_14710), as in step 2 of module M00527.
3. L-Aspartate 4-semialdehyde <=> L-Homoserine. L-Homoserine + NAD+ <=> L-Aspartate 4-semialdehyde + NADH + H+ (R01773, EC 1.1.1.3). Catalysed by homoserine dehydrogenase: U0035_06865; bifunctional aspartokinase / homoserine dehydrogenase 1: thrA. Alternatively: L-Homoserine + NADP+ <=> L-Aspartate 4-semialdehyde + NADPH + H+ (R01775, EC 1.1.1.3). Catalysed by homoserine dehydrogenase: U0035_06865; bifunctional aspartokinase / homoserine dehydrogenase 1: thrA.
4. L-Homoserine <=> O-Phospho-L-homoserine. ATP + L-Homoserine <=> ADP + O-Phospho-L-homoserine (R01771, EC 2.7.1.39). Catalysed by homoserine kinase: U0035_09040.
5. O-Phospho-L-homoserine <=> L-Threonine. O-Phospho-L-homoserine + H2O <=> L-Threonine + Orthophosphate (R01466, EC 4.2.3.1). Catalysed by threonine synthase: thrC (U0035_09025).

## Leucine biosynthesis, 2-oxoisovalerate => 2-oxoisocaproate (module M00432, complete in this genome)
1. 3-Methyl-2-oxobutanoic acid + Acetyl-CoA <=> alpha-Isopropylmalate. alpha-Isopropylmalate + CoA <=> Acetyl-CoA + 3-Methyl-2-oxobutanoic acid + H2O (R01213, EC 2.3.3.13). Catalysed by 2-isopropylmalate synthase: U0035_18225.
2. alpha-Isopropylmalate <=> (2R,3S)-3-Isopropylmalate. alpha-Isopropylmalate <=> 2-Isopropylmaleate + H2O (R03968, EC 4.2.1.33). Catalysed by 3-isopropylmalate/(R)-2-methylmalate dehydratase large subunit: leuC (U0035_00580); 3-isopropylmalate/(R)-2-methylmalate dehydratase small subunit: leuD (U0035_00575). Then: (2R,3S)-3-Isopropylmalate <=> 2-Isopropylmaleate + H2O (R04001, EC 4.2.1.33). Catalysed by 3-isopropylmalate/(R)-2-methylmalate dehydratase large subunit: leuC; 3-isopropylmalate/(R)-2-methylmalate dehydratase small subunit: leuD.
3. (2R,3S)-3-Isopropylmalate => 4-Methyl-2-oxopentanoate. (2R,3S)-3-Isopropylmalate + NAD+ <=> (2S)-2-Isopropyl-3-oxosuccinate + NADH + H+ (R04426, EC 1.1.1.85). Catalysed by 3-isopropylmalate dehydrogenase: leuB (U0035_00560). Then: 4-Methyl-2-oxopentanoate + CO2 <=> (2S)-2-Isopropyl-3-oxosuccinate (R01652). Non-enzymatic.

## dTDP-L-Rha biosynthesis, Glc-1P => dTDP-L-Rha (module M00793, complete in this genome)
1. D-Glucose 1-phosphate <=> dTDP-glucose. dTTP + D-Glucose 1-phosphate <=> Diphosphate + dTDP-glucose (R02328, EC 2.7.7.24). Catalysed by glucose-1-phosphate thymidylyltransferase: U0035_04775, rfbA (U0035_15650).
2. dTDP-glucose <=> dTDP-4-oxo-6-deoxy-D-glucose. dTDP-glucose <=> dTDP-4-oxo-6-deoxy-D-glucose + H2O (R06513, EC 4.2.1.46). Catalysed by dTDP-glucose 4,6-dehydratase: rfbB (U0035_15645), U0035_15660.
3. dTDP-4-oxo-6-deoxy-D-glucose <=> dTDP-4-dehydro-beta-L-rhamnose (R06514, EC 5.1.3.13). Catalysed by dTDP-4-dehydrorhamnose 3,5-epimerase: rfbC (U0035_06430).
4. dTDP-4-dehydro-beta-L-rhamnose <=> dTDP-L-rhamnose. dTDP-L-rhamnose + NADP+ <=> dTDP-4-dehydro-beta-L-rhamnose + NADPH + H+ (R02777, EC 1.1.1.133). Catalysed by dTDP-4-dehydrorhamnose reductase: rfbD (U0035_06425), U0035_09275.

## C10-C20 isoprenoid biosynthesis, bacteria (module M00364, complete in this genome)
1. Dimethylallyl diphosphate + Isopentenyl diphosphate <=> Geranyl diphosphate. Dimethylallyl diphosphate + Isopentenyl diphosphate <=> Diphosphate + Geranyl diphosphate (R01658, EC 2.5.1.1). Catalysed by geranylgeranyl diphosphate synthase, type II: U0035_03025, U0035_04545.
2. Geranyl diphosphate + Isopentenyl diphosphate <=> trans,trans-Farnesyl diphosphate. Geranyl diphosphate + Isopentenyl diphosphate <=> Diphosphate + trans,trans-Farnesyl diphosphate (R02003, EC 2.5.1.10). Catalysed by geranylgeranyl diphosphate synthase, type II: U0035_03025, U0035_04545.
3. trans,trans-Farnesyl diphosphate + Isopentenyl diphosphate <=> Geranylgeranyl diphosphate. trans,trans-Farnesyl diphosphate + Isopentenyl diphosphate <=> Diphosphate + Geranylgeranyl diphosphate (R02061, EC 2.5.1.29). Catalysed by geranylgeranyl diphosphate synthase, type II: U0035_03025, U0035_04545.

## Cysteine biosynthesis, serine => cysteine (module M00021, complete in this genome)
1. L-Serine <=> O-Acetyl-L-serine. L-Serine + Acetyl-CoA <=> O-Acetyl-L-serine + CoA (R00586, EC 2.3.1.30). Catalysed by serine O-acetyltransferase: epsC (U0035_10885), epsC (U0035_11260).
2. O-Acetyl-L-serine + Hydrogen sulfide <=> L-Cysteine. O-Acetyl-L-serine + Hydrogen sulfide <=> L-Cysteine + Acetate (R00897, EC 2.5.1.47). Catalysed by cysteine synthase: U0035_02220, cysK (U0035_11265).

## Riboflavin biosynthesis, plants and bacteria, GTP => riboflavin/FMN/FAD (module M00125, partly present)
1. GTP <=> 2,5-Diamino-6-(5-phospho-D-ribosylamino)pyrimidin-4(3H)-one. GTP + 4 H2O <=> Formate + 2,5-Diamino-6-(5-phospho-D-ribosylamino)pyrimidin-4(3H)-one + 2 Orthophosphate (R00425, EC 3.5.4.25). Catalysed by 3,4-dihydroxy 2-butanone 4-phosphate synthase / GTP cyclohydrolase II: U0035_08940.
2. 2,5-Diamino-6-(5-phospho-D-ribosylamino)pyrimidin-4(3H)-one <=> 5-Amino-6-(5'-phosphoribosylamino)uracil. 2,5-Diamino-6-(5-phospho-D-ribosylamino)pyrimidin-4(3H)-one + H2O <=> 5-Amino-6-(5'-phosphoribosylamino)uracil + Ammonia (R03459, EC 3.5.4.26). Catalysed by diaminohydroxyphosphoribosylaminopyrimidine deaminase / 5-amino-6-(5-phosphoribosylamino)uracil reductase: ribD (U0035_05715).
3. 5-Amino-6-(5'-phosphoribosylamino)uracil <=> 5-Amino-6-(5'-phospho-D-ribitylamino)uracil. 5-Amino-6-(5'-phospho-D-ribitylamino)uracil + NADP+ <=> 5-Amino-6-(5'-phosphoribosylamino)uracil + NADPH + H+ (R03458, EC 1.1.1.193). Catalysed by diaminohydroxyphosphoribosylaminopyrimidine deaminase / 5-amino-6-(5-phosphoribosylamino)uracil reductase: ribD.
4. 5-Amino-6-(5'-phospho-D-ribitylamino)uracil <=> 5-Amino-6-(1-D-ribitylamino)uracil. Reaction R07280. No gene is listed for this step.
5. New starting compound: D-Ribulose 5-phosphate <=> L-3,4-Dihydroxybutan-2-one 4-phosphate. D-Ribulose 5-phosphate <=> L-3,4-Dihydroxybutan-2-one 4-phosphate + Formate (R07281, EC 4.1.99.12). Catalysed by 3,4-dihydroxy 2-butanone 4-phosphate synthase / GTP cyclohydrolase II: U0035_08940.
6. 5-Amino-6-(1-D-ribitylamino)uracil + L-3,4-Dihydroxybutan-2-one 4-phosphate <=> 6,7-Dimethyl-8-(D-ribityl)lumazine. 5-Amino-6-(1-D-ribitylamino)uracil + L-3,4-Dihydroxybutan-2-one 4-phosphate <=> 6,7-Dimethyl-8-(D-ribityl)lumazine + 2 H2O + Orthophosphate (R04457, EC 2.5.1.78). Catalysed by 6,7-dimethyl-8-ribityllumazine synthase: ribH (U0035_02580).
7. 6,7-Dimethyl-8-(D-ribityl)lumazine <=> Riboflavin. 2 6,7-Dimethyl-8-(D-ribityl)lumazine <=> Riboflavin + 5-Amino-6-(1-D-ribitylamino)uracil (R00066, EC 2.5.1.9). Catalysed by riboflavin synthase: U0035_07430.
8. Riboflavin <=> FMN. ATP + Riboflavin <=> ADP + FMN (R00549, EC 2.7.1.26). Catalysed by riboflavin kinase / FMN adenylyltransferase: U0035_06550.
9. FMN <=> FAD. ATP + FMN <=> Diphosphate + FAD (R00161, EC 2.7.7.2). Catalysed by riboflavin kinase / FMN adenylyltransferase: U0035_06550.

## Shikimate pathway, phosphoenolpyruvate + erythrose-4P => chorismate (module M00022, partly present)
1. Phosphoenolpyruvate + D-Erythrose 4-phosphate <=> 2-Dehydro-3-deoxy-D-arabino-heptonate 7-phosphate. Reaction R01826. No gene is listed for this step.
2. 2-Dehydro-3-deoxy-D-arabino-heptonate 7-phosphate <=> 3-Dehydroquinate. 2-Dehydro-3-deoxy-D-arabino-heptonate 7-phosphate <=> 3-Dehydroquinate + Orthophosphate (R03083, EC 4.2.3.4). Catalysed by 3-dehydroquinate synthase: aroB (U0035_06645).
3. 3-Dehydroquinate <=> 3-Dehydroshikimate. 3-Dehydroquinate <=> 3-Dehydroshikimate + H2O (R03084, EC 4.2.1.10). Catalysed by 3-dehydroquinate dehydratase II: aroQ (U0035_06095).
4. 3-Dehydroshikimate <=> Shikimate. Reaction R02413. No gene is listed for this step.
5. Shikimate <=> Shikimate 3-phosphate. ATP + Shikimate <=> ADP + Shikimate 3-phosphate (R02412, EC 2.7.1.71). Catalysed by shikimate kinase: U0035_19790.
6. Shikimate 3-phosphate <=> 5-O-(1-Carboxyvinyl)-3-phosphoshikimate. Phosphoenolpyruvate + Shikimate 3-phosphate <=> Orthophosphate + 5-O-(1-Carboxyvinyl)-3-phosphoshikimate (R03460, EC 2.5.1.19). Catalysed by 3-phosphoshikimate 1-carboxyvinyltransferase: aroA (U0035_06640).
7. 5-O-(1-Carboxyvinyl)-3-phosphoshikimate <=> Chorismate. 5-O-(1-Carboxyvinyl)-3-phosphoshikimate <=> Chorismate + Orthophosphate (R01714, EC 4.2.3.5). Catalysed by chorismate synthase: U0035_06635.

## Ubiquinone biosynthesis, prokaryotes, chorismate (+ polyprenyl-PP) => ubiquinol (module M00117, partly present)
1. Chorismate <=> 4-Hydroxybenzoate. Reaction R01302. No gene is listed for this step.
2. 4-Hydroxybenzoate + all-trans-Polyprenyl diphosphate <=> 4-Hydroxy-3-polyprenylbenzoate. all-trans-Polyprenyl diphosphate + 4-Hydroxybenzoate <=> 4-Hydroxy-3-polyprenylbenzoate + Diphosphate (R05000, EC 2.5.1.39). Catalysed by 4-hydroxybenzoate polyprenyltransferase: U0035_04095.
3. 4-Hydroxy-3-polyprenylbenzoate <=> 2-Polyprenylphenol. 2-Polyprenylphenol + CO2 <=> 4-Hydroxy-3-polyprenylbenzoate (R04985, EC 4.1.1.98). Catalysed by 4-hydroxy-3-polyprenylbenzoate decarboxylase: U0035_00325; flavin prenyltransferase: U0035_15825.
4. 2-Polyprenylphenol <=> 2-Polyprenyl-6-hydroxyphenol. Reaction R08768. No gene is listed for this step.
5. 2-Polyprenyl-6-hydroxyphenol <=> 2-Polyprenyl-6-methoxyphenol. 2-Polyprenyl-6-hydroxyphenol + S-Adenosyl-L-methionine <=> 2-Polyprenyl-6-methoxyphenol + S-Adenosyl-L-homocysteine (R08769, EC 2.1.1.222). Catalysed by 2-polyprenyl-6-hydroxyphenyl methylase / 3-demethylubiquinone-9 3-methyltransferase: ubiG (U0035_21475).
6. 2-Polyprenyl-6-methoxyphenol <=> 2-Methoxy-6-all-trans-polyprenyl-1,4-benzoquinol. Reaction R12658. No gene is listed for this step.
7. 2-Methoxy-6-all-trans-polyprenyl-1,4-benzoquinol <=> 5-Methoxy-2-methyl-3-(all-trans-polyprenyl)benzene-1,4-diol. S-Adenosyl-L-methionine + 2-Methoxy-6-all-trans-polyprenyl-1,4-benzoquinol <=> S-Adenosyl-L-homocysteine + 5-Methoxy-2-methyl-3-(all-trans-polyprenyl)benzene-1,4-diol (R09737, EC 2.1.1.201). Catalysed by demethylmenaquinone methyltransferase / 2-methoxy-6-polyprenyl-1,4-benzoquinol methylase: ubiE (U0035_08010).
